arsenic detoxification (mammals) in an organism or community that the file does not name
Subsystem of agita_genomic (mishakula-group/Dechloromonas_agitata_GSM), a genome-scale metabolic model of an organism or community that the file does not name. It holds 12 reactions and 3 genes.

- Phosphate-c0 + Adenosine-c0 ⇌ Adenine-c0 + Ribose 1-phosphate-c0 in the cytosol. Adenosine:phosphate alpha-D-ribosyltransferase (EC 2.4.2.1), encoded by NZ_KI912532_1_2317037_2317753.
- Phosphate-c0 + Deoxyadenosine-c0 ⇌ Adenine-c0 + deoxyribose-1-phosphate-c0 in the cytosol. Deoxyadenosine:orthophosphate ribosyltransferase (EC 2.4.2.1), encoded by NZ_KI912532_1_2317037_2317753.
- Phosphate-c0 + Deoxyguanosine-c0 ⇌ Guanine-c0 + deoxyribose-1-phosphate-c0 in the cytosol. Deoxyguanosine:orthophosphate ribosyltransferase (EC 2.4.2.1), encoded by NZ_KI912532_1_2083391_2083699 or NZ_KI912532_1_2317037_2317753.
- Phosphate-c0 + Deoxyuridine-c0 ⇌ Uracil-c0 + deoxyribose-1-phosphate-c0 in the cytosol. deoxyuridine:orthophosphate 2-deoxy-D-ribosyltransferase (EC 2.4.2.1), encoded by NZ_KI912532_1_2083391_2083699 or NZ_KI912532_1_2317037_2317753.
- Phosphate-c0 + Deoxyinosine-c0 ⇌ HYXN-c0 + deoxyribose-1-phosphate-c0 in the cytosol. Deoxyinosine:orthophosphate ribosyltransferase (EC 2.4.2.1), encoded by NZ_KI912532_1_2083391_2083699 or NZ_KI912532_1_2317037_2317753.
- Phosphate-c0 + Inosine-c0 ⇌ Ribose 1-phosphate-c0 + HYXN-c0 in the cytosol. inosine:phosphate alpha-D-ribosyltransferase (EC 2.4.2.1), encoded by NZ_KI912532_1_2317037_2317753.
- Phosphate-c0 + Guanosine-c0 ⇌ Ribose 1-phosphate-c0 + Guanine-c0 in the cytosol. guanosine:phosphate alpha-D-ribosyltransferase (EC 2.4.2.1), encoded by NZ_KI912532_1_2317037_2317753.
- Phosphate-c0 + Nebularine-c0 ⇌ Ribose 1-phosphate-c0 + Purine-c0 in the cytosol. purine-nucleoside:phosphate ribosyltransferase (EC 2.4.2.1), encoded by NZ_KI912532_1_2317037_2317753.
- Phosphate-c0 + N-Ribosylnicotinamide-c0 → H+-c0 + Ribose 1-phosphate-c0 + Nicotinamide-c0 in the cytosol. N-Ribosylnicotinamide:orthophosphate ribosyltransferase (EC 2.4.2.1), encoded by NZ_KI912532_1_2317037_2317753.
- H+-c0 + 2 GSH-c0 + Methylarsonate ⇌ H2O-c0 + Oxidized glutathione-c0 + Methylarsonite in the cytosol. gluthathione:methylarsonate oxidoreductase (EC 1.20.4.2, 1.97.1.7), encoded by NZ_KI912532_1_1842137_1842661.
- Phosphate-c0 + Nicotinate D-ribonucleoside-c0 → H+-c0 + Ribose 1-phosphate-c0 + Niacin-c0 in the cytosol. Nicotinate D-ribonucleoside:orthophosphate ribosyltransferase (EC 2.4.2.1), encoded by NZ_KI912532_1_2317037_2317753.
- Phosphate-c0 + Xanthosine-c0 → Ribose 1-phosphate-c0 + XAN-c0 in the cytosol. Xanthosine:orthophosphate ribosyltransferase (EC 2.4.2.1), encoded by NZ_KI912532_1_2317037_2317753.